A KEGG organism pathway
Organism: Candidatus Thiodictyon syntrophicum (Prokaryotes > Bacteria > other Gammaproteobacteria > Thiodictyon)
Genes are placed on KEGG's reference pathway by orthology. The organism may not use every step.
Only part of this genome's gene assignments is listed here.

Reaction sequence 1:
(1) D-Fructose 6-phosphate => D-Glucosamine 6-phosphate. L-Glutamine + D-Fructose 6-phosphate <=> L-Glutamate + D-Glucosamine 6-phosphate (R00768, EC 2.6.1.16). Catalysed by glutamine---fructose-6-phosphate transaminase (isomerizing): THSYN_28885.
(2) D-Glucosamine 6-phosphate => alpha-D-Glucosamine 1-phosphate. alpha-D-Glucosamine 1-phosphate <=> D-Glucosamine 6-phosphate (R02060, EC 5.4.2.10). Catalysed by phosphoglucosamine mutase: THSYN_25945.
(3) alpha-D-Glucosamine 1-phosphate => N-Acetyl-alpha-D-glucosamine 1-phosphate. Acetyl-CoA + alpha-D-Glucosamine 1-phosphate <=> CoA + N-Acetyl-alpha-D-glucosamine 1-phosphate (R05332, EC 2.3.1.157). Catalysed by bifunctional UDP-N-acetylglucosamine pyrophosphorylase / glucosamine-1-phosphate N-acetyltransferase: THSYN_28890.
(4) N-Acetyl-alpha-D-glucosamine 1-phosphate => UDP-N-acetyl-alpha-D-glucosamine. UTP + N-Acetyl-alpha-D-glucosamine 1-phosphate <=> Diphosphate + UDP-N-acetyl-alpha-D-glucosamine (R00416, EC 2.7.7.23). Catalysed by bifunctional UDP-N-acetylglucosamine pyrophosphorylase / glucosamine-1-phosphate N-acetyltransferase: THSYN_28890.
(5) UDP-N-acetyl-alpha-D-glucosamine => UDP-N-acetyl-3-(1-carboxyvinyl)-D-glucosamine. Phosphoenolpyruvate + UDP-N-acetyl-alpha-D-glucosamine <=> UDP-N-acetyl-3-(1-carboxyvinyl)-D-glucosamine + Orthophosphate (R00660, EC 2.5.1.7). Catalysed by UDP-N-acetylglucosamine 1-carboxyvinyltransferase: THSYN_02100.
(6) UDP-N-acetyl-3-(1-carboxyvinyl)-D-glucosamine => UDP-N-acetylmuramate. UDP-N-acetylmuramate + NAD+ <=> UDP-N-acetyl-3-(1-carboxyvinyl)-D-glucosamine + NADH + H+ (R03191, EC 1.3.1.98). Catalysed by UDP-N-acetylmuramate dehydrogenase: THSYN_03525. Alternatively: UDP-N-acetylmuramate + NADP+ <=> UDP-N-acetyl-3-(1-carboxyvinyl)-D-glucosamine + NADPH + H+ (R03192, EC 1.3.1.98). Catalysed by UDP-N-acetylmuramate dehydrogenase: THSYN_03525.

Reaction sequence 2:
(1) D-Fructose 6-phosphate <=> D-Mannose 6-phosphate. D-Mannose 6-phosphate <=> D-Fructose 6-phosphate (R00772, EC 5.3.1.8). Catalysed by mannose-1-phosphate guanylyltransferase / mannose-6-phosphate isomerase: THSYN_07820.
(2) D-Mannose 6-phosphate <=> D-Mannose 1-phosphate (R01818, EC 5.4.2.8). Catalysed by phosphomannomutase: THSYN_02320; phosphomannomutase / phosphoglucomutase: THSYN_20560.
(3) D-Mannose 1-phosphate => GDP-mannose. GTP + D-Mannose 1-phosphate <=> Diphosphate + GDP-mannose (R00885, EC 2.7.7.13). Catalysed by mannose-1-phosphate guanylyltransferase / mannose-6-phosphate isomerase: THSYN_07820.
(4) GDP-mannose => GDP-4-dehydro-6-deoxy-D-mannose. GDP-mannose <=> GDP-4-dehydro-6-deoxy-D-mannose + H2O (R00888, EC 4.2.1.47). Catalysed by GDPmannose 4,6-dehydratase: THSYN_25095, THSYN_28750.
(5) GDP-4-dehydro-6-deoxy-D-mannose => GDP-4-amino-4,6-dideoxy-alpha-D-mannose. GDP-4-amino-4,6-dideoxy-alpha-D-mannose + 2-Oxoglutarate <=> GDP-4-dehydro-6-deoxy-D-mannose + L-Glutamate (R10460, EC 2.6.1.102). Catalysed by perosamine synthetase: THSYN_26635.

Reaction sequence 3:
(1) D-Ribulose 5-phosphate => D-Arabinose 5-phosphate. D-Arabinose 5-phosphate <=> D-Ribulose 5-phosphate (R01530, EC 5.3.1.13). Catalysed by arabinose-5-phosphate isomerase: THSYN_02060.
(2) D-Arabinose 5-phosphate => 3-Deoxy-D-manno-octulosonate 8-phosphate. 3-Deoxy-D-manno-octulosonate 8-phosphate + Orthophosphate <=> Phosphoenolpyruvate + D-Arabinose 5-phosphate + H2O (R03254, EC 2.5.1.55). Catalysed by 2-dehydro-3-deoxyphosphooctonate aldolase (KDO 8-P synthase): THSYN_20240.
(3) 3-Deoxy-D-manno-octulosonate 8-phosphate => 3-Deoxy-D-manno-octulosonate. 3-Deoxy-D-manno-octulosonate 8-phosphate + H2O <=> 3-Deoxy-D-manno-octulosonate + Orthophosphate (R03350, EC 3.1.3.45). Catalysed by 3-deoxy-D-manno-octulosonate 8-phosphate phosphatase (KDO 8-P phosphatase): THSYN_02055.
(4) 3-Deoxy-D-manno-octulosonate => CMP-3-deoxy-D-manno-octulosonate. CTP + 3-Deoxy-D-manno-octulosonate <=> Diphosphate + CMP-3-deoxy-D-manno-octulosonate (R03351, EC 2.7.7.38). Catalysed by 3-deoxy-manno-octulosonate cytidylyltransferase (CMP-KDO synthetase): THSYN_24620.

Reaction sequence 4:
(1) D-Glucose 1-phosphate => dTDP-glucose. dTTP + D-Glucose 1-phosphate <=> Diphosphate + dTDP-glucose (R02328, EC 2.7.7.24). Catalysed by glucose-1-phosphate thymidylyltransferase: THSYN_05905.
(2) dTDP-glucose => dTDP-4-oxo-6-deoxy-D-glucose. dTDP-glucose <=> dTDP-4-oxo-6-deoxy-D-glucose + H2O (R06513, EC 4.2.1.46). Catalysed by dTDP-glucose 4,6-dehydratase: THSYN_05910.
(3) dTDP-4-oxo-6-deoxy-D-glucose <=> dTDP-4-dehydro-beta-L-rhamnose (R06514, EC 5.1.3.13). Catalysed by dTDP-4-dehydrorhamnose 3,5-epimerase: THSYN_05900, THSYN_26625.
(4) dTDP-4-dehydro-beta-L-rhamnose => dTDP-L-rhamnose. dTDP-L-rhamnose + NADP+ <=> dTDP-4-dehydro-beta-L-rhamnose + NADPH + H+ (R02777, EC 1.1.1.133). Catalysed by dTDP-4-dehydrorhamnose reductase: THSYN_05895, THSYN_28815.

Reaction sequence 5:
(1) alpha-D-Glucose => alpha-D-Glucose 6-phosphate. ATP + alpha-D-Glucose <=> ADP + alpha-D-Glucose 6-phosphate (R01786, EC 2.7.1.2). Catalysed by glucokinase: THSYN_16850.
(2) alpha-D-Glucose 6-phosphate => D-Glucose 1-phosphate. D-Glucose 1-phosphate <=> alpha-D-Glucose 6-phosphate (R00959, EC 5.4.2.2). Catalysed by phosphoglucomutase: THSYN_06570; phosphomannomutase / phosphoglucomutase: THSYN_20560.
(3) D-Glucose 1-phosphate => UDP-glucose. UTP + D-Glucose 1-phosphate <=> Diphosphate + UDP-glucose (R00289, EC 2.7.7.9). Catalysed by UTP--glucose-1-phosphate uridylyltransferase: THSYN_21920.

Reaction sequence 6:
(1) UDP-glucose => UDP-glucuronate. UDP-glucose + H2O + 2 NAD+ <=> UDP-glucuronate + 2 NADH + 2 H+ (R00286, EC 1.1.1.22). Catalysed by UDPglucose 6-dehydrogenase: THSYN_05605.
(2) UDP-glucuronate <=> UDP-D-galacturonate (R01385, EC 5.1.3.6). Catalysed by UDP-glucuronate 4-epimerase: THSYN_01945.

Reaction sequence 7 (genes listed for only part of it):
(1) Sedoheptulose 7-phosphate <=> D-glycero-beta-D-manno-Heptose 7-phosphate (R05645, EC 5.3.1.28). Catalysed by D-sedoheptulose 7-phosphate isomerase: THSYN_13140.
(2) D-glycero-beta-D-manno-Heptose 7-phosphate => D-glycero-beta-D-manno-Heptose 1,7-bisphosphate. ATP + D-glycero-beta-D-manno-Heptose 7-phosphate <=> ADP + D-glycero-beta-D-manno-Heptose 1,7-bisphosphate (R05646, EC 2.7.1.167). Catalysed by D-beta-D-heptose 7-phosphate kinase / D-beta-D-heptose 1-phosphate adenosyltransferase: THSYN_21950.
(3) D-glycero-beta-D-manno-Heptose 1,7-bisphosphate => D-glycero-beta-D-manno-Heptose 1-phosphate. D-glycero-beta-D-manno-Heptose 1,7-bisphosphate + H2O <=> D-glycero-beta-D-manno-Heptose 1-phosphate + Orthophosphate (R05647, EC 3.1.3.82). Catalysed by D-glycero-D-manno-heptose 1,7-bisphosphate phosphatase: THSYN_00030.
(4) D-glycero-beta-D-manno-Heptose 1-phosphate => ADP-D-glycero-beta-D-manno-heptose. ATP + D-glycero-beta-D-manno-Heptose 1-phosphate <=> Diphosphate + ADP-D-glycero-beta-D-manno-heptose (R05644, EC 2.7.7.70). Catalysed by D-beta-D-heptose 7-phosphate kinase / D-beta-D-heptose 1-phosphate adenosyltransferase: THSYN_21950.
(5) ADP-D-glycero-beta-D-manno-heptose => ADP-L-glycero-beta-D-manno-heptose. Reaction R05176.

Reaction sequence 8 (genes listed for only part of it):
(1) D-Glucose 1-phosphate => CDP-glucose. CTP + D-Glucose 1-phosphate <=> Diphosphate + CDP-glucose (R00956, EC 2.7.7.33). Catalysed by glucose-1-phosphate cytidylyltransferase: THSYN_26615.
(2) CDP-glucose => CDP-4-dehydro-6-deoxy-D-glucose. CDP-glucose <=> CDP-4-dehydro-6-deoxy-D-glucose + H2O (R02426, EC 4.2.1.45). Catalysed by CDP-glucose 4,6-dehydratase: THSYN_26620.
(3) CDP-4-dehydro-6-deoxy-D-glucose => CDP-4-dehydro-3,6-dideoxy-D-glucose. CDP-4-dehydro-3,6-dideoxy-D-glucose + NAD+ + H2O <=> CDP-4-dehydro-6-deoxy-D-glucose + NADH + H+ (R03391, EC 1.17.1.1). Catalysed by CDP-4-dehydro-6-deoxyglucose reductase, E3: THSYN_01315, THSYN_03380. Alternatively: CDP-4-dehydro-3,6-dideoxy-D-glucose + NADP+ + H2O <=> CDP-4-dehydro-6-deoxy-D-glucose + NADPH + H+ (R03392, EC 1.17.1.1). Catalysed by CDP-4-dehydro-6-deoxyglucose reductase, E3: THSYN_01315, THSYN_03380.
(4) CDP-4-dehydro-3,6-dideoxy-D-glucose => CDP-abequose. Reaction R08711.

Reaction sequence 9 (genes listed for only part of it):
(1) Sedoheptulose 7-phosphate <=> D-glycero-alpha-D-manno-Heptose 7-phosphate (R09769, EC 5.3.1.28). Catalysed by D-sedoheptulose 7-phosphate isomerase: THSYN_13140.
(2) D-glycero-alpha-D-manno-Heptose 7-phosphate => D-glycero-alpha-D-manno-Heptose 1,7-bisphosphate. Reaction R09770.
(3) D-glycero-alpha-D-manno-Heptose 1,7-bisphosphate => D-glycero-alpha-D-manno-Heptose 1-phosphate. D-glycero-alpha-D-manno-Heptose 1,7-bisphosphate + H2O <=> D-glycero-alpha-D-manno-Heptose 1-phosphate + Orthophosphate (R09771, EC 3.1.3.83). Catalysed by D-glycero-D-manno-heptose 1,7-bisphosphate phosphatase: THSYN_00030.
(4) D-glycero-alpha-D-manno-Heptose 1-phosphate => GDP-D-glycero-alpha-D-manno-heptose. Reaction R09772.

Reaction sequence 10 (genes listed for only part of it):
(1) UDP-N-acetyl-alpha-D-glucosamine => UDP-N-acetyl-2-amino-2-deoxy-D-glucuronate. UDP-N-acetyl-alpha-D-glucosamine + 2 NAD+ + H2O <=> UDP-N-acetyl-2-amino-2-deoxy-D-glucuronate + 2 NADH + 2 H+ (R00421, EC 1.1.1.136). Catalysed by UDP-N-acetyl-D-glucosamine/UDP-N-acetyl-D-galactosamine dehydrogenase: THSYN_01940.
(2) UDP-N-acetyl-2-amino-2-deoxy-D-glucuronate <=> UDP-N-acetyl-D-galactosaminuronic acid. Reaction R08706.
(3) From the substrate of step 1: UDP-N-acetyl-alpha-D-glucosamine <=> UDP-N-acetyl-D-galactosamine. Reaction R00418.
(4) UDP-N-acetyl-D-galactosamine => UDP-N-acetyl-D-galactosaminuronic acid. UDP-N-acetyl-D-galactosamine + 2 NAD+ + H2O <=> UDP-N-acetyl-D-galactosaminuronic acid + 2 NADH + 2 H+ (R06894, EC 1.1.1.-). Catalysed by UDP-N-acetyl-D-glucosamine/UDP-N-acetyl-D-galactosamine dehydrogenase: THSYN_01940.

Reaction sequence 11 (genes listed for only part of it):
(1) 1,6-Anhydro-N-acetyl-beta-muramate => N-Acetylmuramic acid 6-phosphate. Reaction R12755.
(2) N-Acetylmuramic acid 6-phosphate => N-Acetylmuramate. Reaction R11785.
(3) N-Acetylmuramate => N-Acetylmuramic acid alpha-1-phosphate. N-Acetylmuramate + ATP <=> N-Acetylmuramic acid alpha-1-phosphate + ADP (R11024, EC 2.7.1.221). Catalysed by N-acetylmuramate 1-kinase: THSYN_05105.
(4) N-Acetylmuramic acid alpha-1-phosphate => UDP-N-acetylmuramate. N-Acetylmuramic acid alpha-1-phosphate + UTP <=> UDP-N-acetylmuramate + Diphosphate (R11025, EC 2.7.7.99). Catalysed by N-acetyl-alpha-D-muramate 1-phosphate uridylyltransferase: THSYN_20180.

Further reactions:
- UDP-2-acetamido-2-deoxy-alpha-D-ribo-hex-3-uluronate => UDP-2-acetamido-3-amino-2,3-dideoxy-alpha-D-glucuronate. UDP-2-acetamido-2-deoxy-alpha-D-ribo-hex-3-uluronate + L-Glutamate <=> UDP-2-acetamido-3-amino-2,3-dideoxy-alpha-D-glucuronate + 2-Oxoglutarate (R10141, EC 2.6.1.98). Catalysed by UDP-2-acetamido-2-deoxy-ribo-hexuluronate aminotransferase: THSYN_28705.
- dTDP-4-oxo-6-deoxy-D-glucose => dTDP-4-amino-4,6-dideoxy-D-galactose. dTDP-4-amino-4,6-dideoxy-D-galactose + 2-Oxoglutarate <=> dTDP-4-oxo-6-deoxy-D-glucose + L-Glutamate (R04438, EC 2.6.1.59). Catalysed by dTDP-4-amino-4,6-dideoxygalactose transaminase: THSYN_22940.
- UDP-glucuronate => UDP-D-xylose. UDP-glucuronate <=> UDP-D-xylose + CO2 (R01384, EC 4.1.1.35). Catalysed by UDP-glucuronate decarboxylase: THSYN_22645.
- GDP-4-dehydro-6-deoxy-D-mannose => GDP-L-fucose. GDP-L-fucose + NADP+ <=> GDP-4-dehydro-6-deoxy-D-mannose + NADPH + H+ (R05692, EC 1.1.1.271). Catalysed by GDP-L-fucose synthase: THSYN_28745.
- UDP-N-acetyl-alpha-D-glucosamine <=> UDP-N-acetyl-D-mannosamine (R00420, EC 5.1.3.14). Catalysed by UDP-N-acetylglucosamine 2-epimerase (non-hydrolysing): THSYN_21200, THSYN_24825, THSYN_28790, THSYN_28875.
- UDP-glucose <=> UDP-alpha-D-galactose (R00291, EC 5.1.3.2). Catalysed by UDP-glucose 4-epimerase: THSYN_18385, THSYN_22630.
- D-Glucose 1-phosphate => ADP-glucose. ATP + D-Glucose 1-phosphate <=> Diphosphate + ADP-glucose (R00948, EC 2.7.7.27). Catalysed by glucose-1-phosphate adenylyltransferase: THSYN_00810, glgC (THSYN_23885), THSYN_28005.
- dTDP-6-deoxy-beta-L-talose <=> dTDP-L-rhamnose (R10279, EC 5.1.3.25). Catalysed by dTDP-L-rhamnose 4-epimerase: THSYN_08180.
- alpha-D-Glucose 6-phosphate <=> D-Fructose 6-phosphate (R13199, EC 5.3.1.9). Catalysed by glucose-6-phosphate isomerase: THSYN_10045.
- N-Acetyl-D-glucosamine => N-Acetyl-alpha-D-glucosamine 1-phosphate. N-Acetyl-D-glucosamine + ATP <=> N-Acetyl-alpha-D-glucosamine 1-phosphate + ADP (R08968, EC 2.7.1.162, 2.7.1.-). Catalysed by N-acetylmuramate 1-kinase: THSYN_05105.
- D-Fructose => D-Fructose 6-phosphate. ATP + D-Fructose <=> ADP + D-Fructose 6-phosphate (R00760, EC 2.7.1.4). Catalysed by fructokinase: THSYN_13835.

Name of this pathway: Biosynthesis of nucleotide sugars - Candidatus Thiodictyon syntrophicum
KEGG pathway tsy01250
Class: Pathway map

Modules complete in this genome:
- CMP-KDO biosynthesis, ribulose-5P => CMP-KDO (M00063)
- UDP-Glc biosynthesis, Glc => UDP-Glc (M00549)
- dTDP-L-Rha biosynthesis, Glc-1P => dTDP-L-Rha (M00793)
- UDP-GlcNAc biosynthesis, prokaryotes, Fru-6P => UDP-GlcNAc (M00909)
- UDP-MurNAc biosynthesis, Fru-6P => UDP-MurNAc (M00995)
- GDP-L-Fuc biosynthesis, GDP-Man => GDP-L-Fuc (M01016)
- UDP-GlcA/GalA biosynthesis, UDP-Glc => UDP-GlcA => UDP-GalA (M00999)
- GDP-D-Rha4N biosynthesis, Fru-6P => GDP-D-Rha4N (M01006)
- GDP-Man biosynthesis, Fru-6P => GDP-Man (M01000)
